One subsystem of Pseudomonas aeruginosa UCBPP-PA14 (sidrho/Capstone-modeling), a genome-scale metabolic model of Pseudomonas aeruginosa UCBPP-PA14: 40 reactions and 27 genes.

1. Acyl-CoA dehydrogenase (decanoyl-CoA), EC 1.3.99.3
   FAD + Decanoyl-CoA -> FADH2 + (2E)-Decenoyl-CoA  (cytosol)
   Genes: PA14_52900 or PA14_06600 or PA14_31580
   Rhea 28354, 28355; KEGG R04754; MetaNetX MNXR81474
   Note: *JAB 06/23/14 - switched out NAD for FAD based on literature, switched direction of reaction (SEED is wrong), rxn03252 geq rxn03253, PA2550 equivalent in putida shows clear affinity for dodecanoyl-CoA; JAB 12/19/13 - fatty acid and lipid pathways from Burk mods, GPRs double checked by JAB

2. 3-hydroxyacyl-CoA dehydratase (3-hydroxydecanoyl-CoA), EC 4.2.1.17, 4.2.1.74
   (S)-Hydroxydecanoyl-CoA <-> H2O + (2E)-Decenoyl-CoA  (cytosol)
   Genes: PA14_65840 or PA14_43440 or paaH or PA14_56250 or PA14_68530 or PA14_54660 or moaA2 or fadB or foaA
   Rhea 31191, 31192; KEGG R04744; MetaNetX MNXR1868
   Note: *JAB 12/19/13 - fatty acid and lipid pathways from Burk mods, GPRs double checked by JAB

3. Acyl-CoA dehydrogenase (dodecanoyl-CoA), EC 1.3.99.3
   FAD + Lauroyl-CoA -> FADH2 + (2E)-Dodecenoyl-CoA  (cytosol)
   Genes: PA14_52900 or PA14_06600 or PA14_31580
   Rhea 31039, 31040; KEGG R03857; MetaNetX MNXR81475
   Note: *JAB 06/23/14 - switched out NAD for FAD based on literature, switched direction of reaction (SEED is wrong), rxn10013 geq rxn02702, PA2550 equivalent in putida shows clear affinity for med-long chain FAs; JAB 12/19/13 - fatty acid and lipid pathways from Burk mods, GPRs double checked by JAB

4. 3-hydroxyacyl-CoA dehydratase (3-hydroxydodecanoyl-CoA), EC 4.2.1.17, 4.2.1.74
   (S)-3-Hydroxydodecanoyl-CoA <-> H2O + (2E)-Dodecenoyl-CoA  (cytosol)
   Genes: PA14_65840 or PA14_43440 or paaH or PA14_56250 or PA14_68530 or PA14_54660 or moaA2 or fadB or foaA
   Rhea 31075, 31076; KEGG R04170; MetaNetX MNXR1869
   Note: *JAB 12/19/13 - fatty acid and lipid pathways from Burk mods, GPRs double checked by JAB

5. Acyl-CoA dehydrogenase (octanoyl-CoA), EC 1.3.99.3
   FAD + Octanoyl-CoA -> FADH2 + (2E)-Octenoyl-CoA  (cytosol)
   Genes: PA14_52900 or PA14_06600 or PA14_31580
   Rhea 30943, 30944; KEGG R03777; MetaNetX MNXR81480
   Note: *JAB 06/23/14 - switched out NAD for FAD based on literature, switched direction of reaction (SEED is wrong), rxn10011 geq rxn02679; JAB 12/19/13 - fatty acid and lipid pathways from Burk mods, GPRs double checked by JAB

6. 3-hydroxyacyl-CoA dehydratase (3-hydroxyoctanoyl-CoA), EC 4.2.1.17, 4.2.1.74
   (S)-Hydroxyoctanoyl-CoA <-> H2O + (2E)-Octenoyl-CoA  (cytosol)
   Genes: PA14_65840 or PA14_43440 or paaH or PA14_56250 or PA14_68530 or PA14_54660 or moaA2 or fadB or foaA
   Rhea 31199, 31200; KEGG R04746; MetaNetX MNXR1867
   Note: *JAB 12/19/13 - fatty acid and lipid pathways from Burk mods, GPRs double checked by JAB

7. Acyl-CoA dehydrogenase (hexanoyl-CoA), EC 1.3.99.3
   FAD + Hexanoyl-CoA -> FADH2 + (2E)-Hexenoyl-CoA  (cytosol)
   Genes: PA14_52900 or PA14_06600 or acdA
   Rhea 31207, 31208; KEGG R04751; MetaNetX MNXR81479
   Note: *JAB 06/23/14 - switched out NAD for FAD based on literature, switched direction of reaction (SEED is wrong), rxn10013 geq rxn02702, PA2552 equivalent in putida shows clear affinity for hexanoyl-CoA; JAB 12/19/13 - fatty acid and lipid pathways from Burk mods, GPRs double checked by JAB

8. 3-hydroxyacyl-CoA dehydratase (3-hydroxyhexanoyl-CoA), EC 4.2.1.17, 4.2.1.74
   (S)-Hydroxyhexanoyl-CoA <-> H2O + (2E)-Hexenoyl-CoA  (cytosol)
   Genes: PA14_65840 or PA14_43440 or paaH or PA14_56250 or PA14_68530 or PA14_54660 or moaA2 or fadB or foaA
   Rhea 30547, 30548; KEGG R04749; MetaNetX MNXR1866
   Note: *JAB 12/19/13 - fatty acid and lipid pathways from Burk mods, GPRs double checked by JAB

9. Acyl-CoA dehydrogenase (butanoyl-CoA), EC 1.3.3.6, 1.3.99.-, 1.3.99.2, 1.3.99.3
   FAD + Butyryl-CoA -> Crotonyl-CoA + FADH2  (cytosol)
   Genes: PA14_52900 or PA14_06600 or acdA
   Rhea 24004, 24005; KEGG R01175; MetaNetX MNXR81478
   Note: *JAB 06/23/14 - switched out NAD for FAD based on literature, switched direction of reaction (SEED is wrong), rxn10013 geq rxn02702, PA2552 equivalent in putida shows clear affinity for butyryl-CoA; JAB 12/19/13 - fatty acid and lipid pathways from Burk mods, GPRs double checked by JAB

10. GLUTCOADHc, EC 1.3.8.6, 1.3.99.7
   FAD + H+ + Glutaryl-CoA <-> CO2 + Crotonyl-CoA + FADH2  (cytosol)
   Genes: gcdH
   Rhea 13389, 13390; KEGG R02487; MetaNetX MNXR83034
   Note: *JAB 07/16/14 - corrected subsystem assignment

11. 3-hydroxyacyl-CoA dehydrogenase (acetoacetyl-CoA), EC 1.1.1.211, 1.1.1.35
   NAD + (S)-3-Hydroxybutyryl-CoA <-> NADH + H+ + Acetoacetyl-CoA  (cytosol)
   Genes: fadB or foaA or paaH or paaH or PA14_68530
   Rhea 30799, 30800; KEGG R01975; MetaNetX MNXR2899
   Note: *JAB 06/23/14 - correctly using NAD as cofactor; ASB 2/7/14 - added parenthesis to front of GPR; JAB 12/19/13 - fatty acid and lipid pathways from Burk mods, GPRs double checked by JAB

12. 3-hydroxyacyl-CoA dehydrogenase (3-oxododecanoyl-CoA), EC 1.1.1.211, 1.1.1.35
   NAD + (S)-3-Hydroxydodecanoyl-CoA <-> NADH + H+ + 3-Oxododecanoyl-CoA  (cytosol)
   Genes: fadB or foaA or paaH or paaH or PA14_68530
   Rhea 31179, 31180; KEGG R04741; MetaNetX MNXR2904
   Note: *JAB 06/23/14 - correctly using NAD as cofactor; ASB 2/7/14 - added parenthesis to front of GPR; JAB 12/19/13 - fatty acid and lipid pathways from Burk mods, GPRs double checked by JAB

13. Acetyl-CoA C-acyltransferase (decanoyl-CoA) (r), EC 2.3.1.16, 2.3.1.9
   Acetyl-CoA + Decanoyl-CoA <-> CoA + 3-Oxododecanoyl-CoA  (cytosol)
   Genes: pcaF or paaJ or foaB or phaA
   Rhea 31183, 31184; KEGG R04742; MetaNetX MNXR346
   Note: *JAB 12/19/13 - fatty acid and lipid pathways from Burk mods, GPRs double checked by JAB

14. 3-hydroxyacyl-CoA dehydrogenase (3-oxohexadecanoyl-CoA), EC 1.1.1.211, 1.1.1.35
   NAD + (S)-3-Hydroxyhexadecanoyl-CoA <-> NADH + H+ + 3-Oxopalmitoyl-CoA  (cytosol)
   Genes: fadB or foaA or paaH or paaH or PA14_68530
   Rhea 31159, 31160; KEGG R04737; MetaNetX MNXR2906
   Note: *JAB 06/23/14 - correctly using NAD as cofactor; ASB 2/7/14 - added parenthesis to front of GPR; JAB 12/19/13 - fatty acid and lipid pathways from Burk mods, GPRs double checked by JAB

15. Acetyl-CoA C-acyltransferase (tetradecanoyl-CoA) (r), EC 2.3.1.155, 2.3.1.16, 2.3.1.9
   Acetyl-CoA + Myristoyl-CoA <-> CoA + 3-Oxopalmitoyl-CoA  (cytosol)
   Genes: pcaF or paaJ or foaB or phaA
   Rhea 18161, 18162; KEGG R03991; MetaNetX MNXR348
   Note: *JAB 12/19/13 - fatty acid and lipid pathways from Burk mods, GPRs double checked by JAB

16. 3-hydroxyacyl-CoA dehydrogenase (3-oxotetradecanoyl-CoA), EC 1.1.1.211, 1.1.1.35
   NAD + (S)-3-Hydroxytetradecanoyl-CoA <-> NADH + H+ + 3-Oxotetradecanoyl-CoA  (cytosol)
   Genes: fadB or foaA or paaH or paaH or PA14_68530
   Rhea 31167, 31168; KEGG R04739; MetaNetX MNXR2905
   Note: *JAB 06/23/14 - correctly using NAD as cofactor; ASB 2/7/14 - added parenthesis to front of GPR; JAB 12/19/13 - fatty acid and lipid pathways from Burk mods, GPRs double checked by JAB

17. Acetyl-CoA C-acyltransferase (dodecanoyl-CoA) (r), EC 2.3.1.16, 2.3.1.9
   Acetyl-CoA + Lauroyl-CoA <-> CoA + 3-Oxotetradecanoyl-CoA  (cytosol)
   Genes: pcaF or paaJ or foaB or phaA
   Rhea 31091, 31092; KEGG R03858; MetaNetX MNXR347
   Note: *JAB 12/19/13 - fatty acid and lipid pathways from Burk mods, GPRs double checked by JAB

18. 3-hydroxyacyl-CoA dehydrogenase (3-oxodecanoyl-CoA), EC 1.1.1.211, 1.1.1.35
   NAD + (S)-Hydroxydecanoyl-CoA <-> NADH + H+ + 3-Oxodecanoyl-CoA  (cytosol)
   Genes: fadB or foaA or paaH or paaH or PA14_68530
   Rhea 31187, 31188; KEGG R04743; MetaNetX MNXR2903
   Note: *JAB 06/23/14 - correctly using NAD as cofactor; ASB 2/7/14 - added parenthesis to front of GPR; JAB 12/19/13 - fatty acid and lipid pathways from Burk mods, GPRs double checked by JAB

19. Acetyl-CoA C-acyltransferase (octanoyl-CoA) (r), EC 2.3.1.16, 2.3.1.9
   Acetyl-CoA + Octanoyl-CoA <-> CoA + 3-Oxodecanoyl-CoA  (cytosol)
   Genes: pcaF or paaJ or foaB or phaA
   Rhea 31087, 31088; KEGG R03778; MetaNetX MNXR345
   Note: *JAB 12/19/13 - fatty acid and lipid pathways from Burk mods, GPRs double checked by JAB

20. 3-hydroxyacyl-CoA dehydrogenase (3-oxohexanoyl-CoA), EC 1.1.1.211, 1.1.1.35
   NAD + (S)-Hydroxyhexanoyl-CoA <-> NADH + H+ + 3-Oxohexanoyl-CoA  (cytosol)
   Genes: fadB or foaA or paaH or paaH or PA14_68530
   Rhea 31143, 31144; KEGG R04748; MetaNetX MNXR2901
   Note: *JAB 06/23/14 - correctly using NAD as cofactor; ASB 2/7/14 - added parenthesis to front of GPR; JAB 12/19/13 - fatty acid and lipid pathways from Burk mods, GPRs double checked by JAB

21. Acetyl-CoA C-acyltransferase (butanoyl-CoA) (r), EC 2.3.1.16, 2.3.1.9
   Acetyl-CoA + Butyryl-CoA <-> CoA + 3-Oxohexanoyl-CoA  (cytosol)
   Genes: pcaF or paaJ or atoB or foaB
   Rhea 31111, 31112; KEGG R01177; MetaNetX MNXR343
   Note: *JAB 12/19/13 - fatty acid and lipid pathways from Burk mods, GPRs double checked by JAB

22. 3-hydroxyacyl-CoA dehydrogenase (3-oxooctanoyl-CoA), EC 1.1.1.211, 1.1.1.35
   NAD + (S)-Hydroxyoctanoyl-CoA <-> NADH + H+ + 3-Oxooctanoyl-CoA  (cytosol)
   Genes: fadB or foaA or paaH or paaH or PA14_68530
   Rhea 31195, 31196; KEGG R04745; MetaNetX MNXR2902
   Note: *JAB 06/23/14 - correctly using NAD as cofactor; ASB 2/7/14 - added parenthesis to front of GPR; JAB 12/19/13 - fatty acid and lipid pathways from Burk mods, GPRs double checked by JAB

23. Acetyl-CoA C-acyltransferase (hexanoyl-CoA) (r), EC 2.3.1.16, 2.3.1.9
   Acetyl-CoA + Hexanoyl-CoA <-> CoA + 3-Oxooctanoyl-CoA  (cytosol)
   Genes: pcaF or paaJ or foaB or phaA
   Rhea 31203, 31204; KEGG R04747; MetaNetX MNXR344
   Note: *JAB 12/19/13 - fatty acid and lipid pathways from Burk mods, GPRs double checked by JAB

24. (3R)-3-Hydroxyoctadecanoyl-[acyl-carrier-protein]:NADP+ oxidoreductase, EC 1.1.1.330
   NADPH + H+ + 3-Oxostearoyl-[acp] <-> NADP + (3R)-3-Hydroxyoctadecanoyl-[acyl-carrier protein]  (cytosol)
   Genes: fabG
   Note: *JAB 06/22/14 - PA2967 is fabG (nadp specific)

25. enoyl-[acyl-carrier-protein] reductase (NADH) (n-C18:1), EC 1.3.1.9
   NADH + H+ + trans-3-cis-11-vacceoyl-[acyl-carrier protein] -> NAD + Octadecenoyl-ACP  (cytosol)
   Genes: PA14_40890 or PA14_43180
   MetaNetX MNXR82417
   Note: *JAB 12/13/13 - req. for cpd15534[c] synthesis, direct translation from Burk for lipid pathway GPRs, needs curation based on literature, switched rPY00155 for rxn08398, originally (BCAM0140 - 9e-99) or (BCAM1608 - 7e-35)

26. FACOAL140(ISO), EC 6.2.1.3
   ATP + CoA + H+ + fa1 -> PPi + AMP + fa1coa  (cytosol)
   Genes: fadD1 or fadD2 or PA14_31470 or PA14_13110 or PA14_09660
   Note: *JAB 12/19/13 - fatty acid and lipid pathways from Burk mods, GPRs double checked by JAB

27. FACOAL150(anteiso), EC 6.2.1.3
   ATP + CoA + H+ + fa4 -> PPi + AMP + fa4coa  (cytosol)
   Genes: fadD1 or fadD2 or PA14_31470 or PA14_13110 or PA14_09660
   Note: *JAB 12/19/13 - fatty acid and lipid pathways from Burk mods, GPRs double checked by JAB

28. FACOAL150(ISO), EC 6.2.1.3
   ATP + CoA + H+ + fa3 -> PPi + AMP + fa3coa  (cytosol)
   Genes: fadD1 or fadD2 or PA14_31470 or PA14_13110 or PA14_09660
   Note: *JAB 12/19/13 - fatty acid and lipid pathways from Burk mods, GPRs double checked by JAB

29. FACOAL160(ISO), EC 6.2.1.3
   ATP + CoA + H+ + fa6 -> PPi + AMP + fa6coa  (cytosol)
   Genes: fadD1 or fadD2 or PA14_31470 or PA14_13110 or PA14_09660
   Note: *JAB 12/19/13 - fatty acid and lipid pathways from Burk mods, GPRs double checked by JAB

30. FACOAL170(anteiso), EC 6.2.1.3
   ATP + CoA + H+ + fa12 -> PPi + AMP + fa12coa  (cytosol)
   Genes: fadD1 or fadD2 or PA14_31470 or PA14_13110 or PA14_09660
   Note: *JAB 12/19/13 - fatty acid and lipid pathways from Burk mods, GPRs double checked by JAB

31. FACOAL170(ISO), EC 6.2.1.3
   ATP + CoA + H+ + fa11 -> PPi + AMP + fa11coa  (cytosol)
   Genes: fadD1 or fadD2 or PA14_31470 or PA14_13110 or PA14_09660
   Note: *JAB 12/19/13 - fatty acid and lipid pathways from Burk mods, GPRs double checked by JAB

32. fatty-acid--CoA ligase (hexadecenoate), peroxisomal, EC 6.2.1.3
   ATP + CoA + H+ + hexadecenoate -> PPi + AMP + Hexadecenoyl-CoA  (cytosol)
   Genes: fadD1 or fadD2 or PA14_31470 or PA14_13110 or PA14_09660
   MetaNetX MNXR68852
   Note: *JAB 12/19/13 - fatty acid and lipid pathways from Burk mods, GPRs double checked by JAB

33. fatty-acid--CoA ligase (octadecanoate), EC 6.2.1.3
   ATP + CoA + H+ + ocdca -> PPi + AMP + strcoa  (cytosol)
   Genes: fadD1 or fadD2 or PA14_31470 or PA14_13110 or PA14_09660
   Rhea 33615, 33616; MetaNetX MNXR2008
   Note: *JAB 12/19/13 - fatty acid and lipid pathways from Burk mods, GPRs double checked by JAB

34. fatty-acid--CoA ligase (octadecenoate), EC 6.2.1.3
   ATP + CoA + H+ + octadecenoate -> PPi + AMP + Octadecenoyl-CoA  (cytosol)
   Genes: fadD1 or fadD2 or PA14_31470 or PA14_13110 or PA14_09660
   MetaNetX MNXR82695
   Note: *JAB 12/19/13 - fatty acid and lipid pathways from Burk mods, GPRs double checked by JAB

35. fatty-acid--CoA ligase (tetradecanoate), EC 6.2.1.3
   ATP + CoA + H+ + Myristic acid -> PPi + AMP + Myristoyl-CoA  (cytosol)
   Genes: fadD1 or fadD2 or PA14_31470 or PA14_13110 or PA14_09660
   Rhea 33619, 33620; MetaNetX MNXR1998
   Note: *JAB 12/19/13 - fatty acid and lipid pathways from Burk mods, GPRs double checked by JAB

36. Acyl-CoA dehydrogenase (tetradecanoyl-CoA), EC 1.3.99.3
   FAD + Myristoyl-CoA -> FADH2 + (2E)-Tetradecenoyl-CoA  (cytosol)
   Genes: PA14_52900 or PA14_06600 or PA14_31580
   Rhea 28358, 28359; KEGG R03990; MetaNetX MNXR81476
   Note: *JAB 06/23/14 - switched out NAD for FAD based on literature, switched direction of reaction (SEED is wrong), PA2550 putida equivalent shows affinity for med-long chain FAs rxn10014 geq rxn02803; JAB 12/19/13 - fatty acid and lipid pathways from Burk mods, GPRs double checked by JAB

37. 3-hydroxyacyl-CoA dehydratase (3-hydroxytetradecanoyl-CoA), EC 4.2.1.17, 4.2.1.74
   (S)-3-Hydroxytetradecanoyl-CoA <-> H2O + (2E)-Tetradecenoyl-CoA  (cytosol)
   Genes: PA14_65840 or PA14_43440 or paaH or PA14_56250 or PA14_68530 or PA14_54660 or moaA2 or fadB or foaA
   Rhea 31171, 31172; KEGG R04740; MetaNetX MNXR1870
   Note: *JAB 12/19/13 - fatty acid and lipid pathways from Burk mods, GPRs double checked by JAB

38. Fatty acid  CoA ligase  hexadecanoate, EC 6.2.1.3
   ATP + CoA + Palmitate -> PPi + AMP + Palmitoyl-CoA  (cytosol)
   Genes: fadD1 or fadD2 or PA14_31470 or PA14_13110 or PA14_09660
   Rhea 30751, 30752; KEGG R01280; MetaNetX MNXR2003
   Note: *JAB 12/19/13 - fatty acid and lipid pathways from Burk mods, GPRs double checked by JAB

39. Acyl-CoA dehydrogenase (hexadecanoyl-CoA), EC 1.3.99.3
   FAD + Palmitoyl-CoA -> FADH2 + (2E)-Hexadecenoyl-CoA  (cytosol)
   Genes: PA14_52900 or PA14_06600 or PA14_31580
   Rhea 30747, 30748; KEGG R01279; MetaNetX MNXR81477
   Note: *JAB 06/23/14 - switched out NAD for FAD based on literature, switched direction of reaction (SEED is wrong), rxn05732 geq rxn00946; JAB 12/19/13 - fatty acid and lipid pathways from Burk mods, GPRs double checked by JAB

40. 3-hydroxyacyl-CoA dehydratase (3-hydroxyhexadecanoyl-CoA), EC 4.2.1.17, 4.2.1.74
   (S)-3-Hydroxyhexadecanoyl-CoA <-> H2O + (2E)-Hexadecenoyl-CoA  (cytosol)
   Genes: PA14_65840 or PA14_43440 or paaH or PA14_56250 or PA14_68530 or PA14_54660 or moaA2 or fadB or foaA
   Rhea 31163, 31164; KEGG R04738; MetaNetX MNXR1871
   Note: *JAB 12/19/13 - fatty acid and lipid pathways from Burk mods, GPRs double checked by JAB

Genes: PA14_52900, PA14_06600, PA14_31580, acdA, fadB, foaA, paaH, PA14_68530, fabG, PA14_40890, PA14_43180, gcdH, pcaF, paaJ, foaB, phaA, fadD1, fadD2, PA14_31470, PA14_13110, PA14_09660, PA14_65840, PA14_43440, PA14_56250, PA14_54660, moaA2, atoB

Subsystem: Fatty acid metabolism